1263072.0 (lanl/friendlyNets), a genome-scale metabolic model of Dialister invisus CAG:218: subsystems with one or two reactions
The model file names no subsystems; reactions are grouped by the subsystem or pathway that their identifiers have in BiGG, VMH, KEGG or MetaCyc, so a group may be only a fragment of its pathway.

Phenylalanine metabolism
- 2-Phenylacetamide + H2O + H+ <-> NH3 + PACT in the cytosol. 2-phenylacetamide amidohydrolase (EC 3.5.1.4), encoded by CCZ53980.1 or CCZ55122.1.
- 2-Oxoglutarate + L-Phenylalanine <-> L-Glutamate + Phenylpyruvate in the cytosol. L-Phenylalanine:2-oxoglutarate aminotransferase (EC 2.6.1.1, 2.6.1.5, 2.6.1.57), encoded by CCZ52820.1 or CCZ52820.1 or CCZ54900.1.

superpathway of (Kdo)2-lipid A biosynthesis
- D-Arabinose5-phosphate <-> D-Ribulose5-phosphate in the cytosol. D-arabinose-5-phosphate aldose-ketose-isomerase (EC 5.3.1.13), encoded by CCZ54653.1.

(aminomethyl)phosphonate degradation
- H2O + PPi -> 2 Phosphate + H+ in the cytosol. diphosphate phosphohydrolase (EC 3.6.1.1), encoded by CCZ54238.1.

Lipid A-core biosynthesis (E. coli K-12)
- kdo2-lipid a + ADP-L-glycero-D-manno-heptose + 3 H+ <-> heptosyl-kdo2-lipidA + ADP in the cytosol. heptosyltransferase I (LPS core synthesis) (EC 2.4.-.-), encoded by CCZ54852.1.
- ADP-L-glycero-D-manno-heptose + heptosyl-kdo2-lipidA <-> heptosyl-heptosyl-kdo2-lipidA + ADP in the cytosol. heptosyltransferase II (LPS core synthesis) (EC 2.-.-.-), encoded by CCZ55292.1.

poly(ribitol phosphate) wall teichoic acid biosynthesis I (B. subtilis)
- UDP-N-acetyl-D-mannosamine + Undecaprenyl diphospho N-acetyl-glucosamine <-> N-Acetyl-beta-D-mannosaminyl-1,4-N-acetyl-D- glucosaminyldiphosphoundecaprenol + UDP in the cytosol. UDP-N-acetyl-D-mannosamine:N-acetyl-beta-D-glucosaminyldiphosphoundecaprenol beta-1,4-N-acetylmannosaminyltransferase (EC 2.4.1.187), encoded by CCZ52750.1.

L-lysine biosynthesis I
- L-Aspartate4-semialdehyde + Pyruvate -> Dihydrodipicolinate + 2 H2O + H+ in the cytosol. L-Aspartate-4-semialdehyde hydro-lyase (adding pyruvate and cyclizing) (EC 4.2.1.52), encoded by CCZ54798.1.

Aminobenzoate degradation
- Benzamide + H2O -> Benzoate + NH3 in the cytosol. Acylamide aminohydrolase (EC 3.5.1.4), encoded by CCZ53980.1 or CCZ55122.1.

superoxide radicals degradation
- H2O2 + O2 -> 2 O2- + 2 H+ in the cytosol. Superoxide:superoxide oxidoreductase (EC 1.15.1.1), encoded by CCZ52862.1.

Aminoacyl-tRNA biosynthesis
- tRNA(Pro) + ATP + L-Proline -> L-Prolyl-tRNA(Pro) + PPi + AMP + 2 H+ in the cytosol. L-Proline:tRNA(Pro) ligase (AMP-forming) (EC 6.1.1.15), encoded by CCZ55100.1.

rubber biosynthesis
- Farnesyldiphosphate + Isopentenyldiphosphate -> trans,trans,cis-Geranylgeranyl diphosphate + PPi + H+ in the cytosol. Farnesyl diphosphate:Isopentenyl diphosphate farnesyl cistransferase (EC 2.5.1.-), encoded by CCZ55105.1.

Fructose and mannose metabolism
- D-fructose-1-phosphate <-> D-Glyceraldehyde + Glycerone-phosphate in the cytosol. D-Fructose 1-phosphate D-glyceraldehyde-3-phosphate-lyase (EC 4.1.2.13), encoded by CCZ54350.1.
- D-mannose-6-phosphate <-> D-Mannose1-phosphate in the cytosol. D-Mannose 6-phosphate 1,6-phosphomutase (EC 5.4.2.8), encoded by CCZ54343.1.

Glutathione metabolism
- H2O + Cys-Gly <-> Glycine + L-Cysteine in the cytosol. L-cysteinylglycine dipeptidase (EC 3.4.11.1, 3.4.11.2, 3.4.11.23), encoded by CCZ54817.1 or CCZ53050.1.

heterolactic fermentation
- 6-Phospho-D-gluconate + NAD -> NADH + CO2 + D-Ribulose5-phosphate in the cytosol. rxn11040 (EC 1.1.1.343, 1.1.1.44), encoded by CCZ54155.1.

ATP biosynthesis
- ADP [cytosol] + Phosphate [cytosol] + 4 H+ [extracellular space] <-> H2O [cytosol] + ATP [cytosol] + 3 H+ [cytosol]. F(1)-ATPase (EC 3.6.3.14, 7.1.2.2), encoded by CCZ52815.1 or CCZ52816.1 or (CCZ52814.1 and CCZ52811.1 and (CCZ53762.1 or CCZ53761.1) and CCZ52812.1 and CCZ52810.1 and CCZ52813.1).
- ADP [cytosol] + Phosphate [cytosol] + 4 H+ [extracellular space] -> H2O [cytosol] + ATP [cytosol] + 3 H+ [cytosol]. coupling factors (F0, F1 and CF1) (EC 3.6.3.14, 7.1.2.2), no gene assigned.

Tyrosine metabolism
- Acetoacetate + H+ + Fumarate <-> Fumarylacetoacetate + H2O in the cytosol. 4-fumarylacetoacetate fumarylhydrolase (EC 3.7.1.2), encoded by CCZ54915.1.
- Pyruvate + L-Tyrosine -> L-Alanine + p-hydroxyphenylpyruvate in the cytosol. L-tyrosine:pyruvate aminotransferase (EC 2.6.1.58), no gene assigned.

adenosylcobalamin biosynthesis II (aerobic)
- S-Adenosyl-L-methionine + UroporphyrinogenIII <-> Precorrin 1 + S-Adenosyl-homocysteine + H+ in the cytosol. S-adenosyl-L-methionine:uroporphyrinogen-III C-methyltransferase (EC 2.1.1.107), encoded by CCZ54717.1.
- S-Adenosyl-L-methionine + Precorrin 1 <-> S-Adenosyl-homocysteine + Precorrin 2 in the cytosol. S-adenosyl-L-methionine:precorrin-1 C-methyltransferase (EC 2.1.1.107), encoded by CCZ54717.1.

D-Alanine metabolism
- L-Alanine <-> D-Alanine in the cytosol. alanine racemase (EC 5.1.1.1), encoded by CCZ54232.1.
- ATP + 2 D-Alanine -> ADP + Phosphate + H+ + Ala-Ala in the cytosol. D-AlanineD-Alanine ligase (ADP-forming) (EC 6.3.2.4), encoded by CCZ54858.1.

Vitamin B6 metabolism
- 4-(Phosphonooxy)-threonine + H2O -> 4-Hydroxy-L-threonine + Phosphate in the cytosol. O-Phospho-4-hydroxy-L-threonine phospho-lyase (adding water) (EC 4.2.3.1), encoded by CCZ54233.1.
- 2-Oxoglutarate + 4-(Phosphonooxy)-threonine <-> 2-Oxo-3-hydroxy-4-phosphobutanoate + L-Glutamate in the cytosol. O-Phospho-4-hydroxy-L-threonine:2-oxoglutarate aminotransferase (EC 2.6.1.52), encoded by CCZ54674.1.

ophiobolin F biosynthesis
- Geranylgeranyl diphosphate + Isopentenyldiphosphate -> pendp + PPi + H+ in the cytosol. geranylgeranyl-diphosphate:isopentenyl-diphosphate transtransferase (EC 2.5.1.81), encoded by CCZ53065.1.

Sulfur metabolism
- 3-phosphoadenylylsulfate + trdrd -> Sulfite + Adenosine 3-5-bisphosphate + H+ + trdox in the cytosol. adenosine 3',5'-bisphosphate,sulfite:oxidized-thioredoxin oxidoreductase (3'-phosphoadenosine-5'-phosphosulfate -forming) (EC 1.8.4.8), encoded by CCZ53420.1 or CCZ54378.1 or CCZ54610.1.

enterobacterial common antigen biosynthesis
- UDP-N-acetylglucosamine + Undecaprenylphosphate <-> UMP + Undecaprenyl diphospho N-acetyl-glucosamine in the cytosol. UDP-N-acetyl-D-glucosamine:undecaprenyl-phosphate N-acetyl-D-glucosamine phosphotransferase (EC 2.7.8.33), encoded by CCZ53759.1.

phenylmercury acetate degradation
- Hg + NADP <-> NADPH + H+ + Hg2+ in the cytosol. Hg:NADP+ oxidoreductase (EC 1.16.1.1), encoded by CCZ53648.1.

Nitrogen metabolism
- N2 + 16 H2O + 16 ATP + 8 Reducedferredoxin -> H2 + 16 ADP + 16 Phosphate + 2 NH3 + 6 H+ + 8 Oxidizedferredoxin in the cytosol. reduced ferredoxin:dinitrogen oxidoreductase (ATP-hydrolysing) (EC 1.18.6.1), encoded by CCZ54312.1 or CCZ54313.1.
- Carbamate + 2 H+ -> CO2 + NH3 in the cytosol. carbamate hydro-lyase (EC 3.5.1.110, 4.2.1.104), no gene assigned.

aerobic respiration I (cytochrome c)
- Succinate + Ubiquinone-8 <-> Fumarate + Ubiquinol-8 in the cytosol. fumarate reductase complex (i.e. FRD, involved in anaerobic respiration, repressed in aerobic respiration) (EC 1.3.5.1, 1.3.99.1), encoded by CCZ53070.1 or CCZ53068.1.

Glyoxylate and dicarboxylate metabolism
- 2-Phosphoglycolate + H2O -> Glycolate + Phosphate in the cytosol. 2-Phosphoglycolate phosphohydrolase (EC 3.1.3.18), encoded by CCZ53852.1 or CCZ55165.1.
- NADP + Glycolate -> NADPH + Glyoxalate + H+ in the cytosol. Glycolate:NADP+ oxidoreductase (EC 1.1.1.26, 1.1.1.79), no gene assigned.

Styrene degradation
- Acrylamide + H2O -> Acrylate + NH3 in the cytosol. AMID5 (EC 3.5.1.4), encoded by CCZ53980.1 or CCZ55122.1.

9-decynoate biosynthesis
- Decanoate + ATP + ACP -> PPi + AMP + H+ + Decanoyl-ACP in the cytosol. acyl-[acyl-carrier-protein] synthetase  (n-C10:0) (EC 6.2.1.20), encoded by CCZ54737.1.

Tryptophan metabolism
- Indole-3-acetamide + H2O -> Indoleacetate + NH3 in the cytosol. Indole-3-acetamide amidohydrolase (EC 3.5.1.4), encoded by CCZ53980.1 or CCZ55122.1.
- 2-Amino-3-carboxymuconate semialdehyde -> Quinolinate + H2O in the cytosol. rxn02989, no gene assigned.

sedoheptulose bisphosphate bypass
- ATP + Sedoheptulose7-phosphate -> ADP + H+ + Sedoheptulose 1,7-bisphosphate in the cytosol. ATP:Sedoheptulose 7-phosphate 1-phosphotransferase (EC 2.7.1.11), encoded by CCZ53804.1.

thiamine diphosphate biosynthesis I (E. coli)
- (2R,5Z)-4-methyl-5-[2-(phosphonatooxy)ethylidene]-2,5-dihydro-1,3-thiazole-2-carboxylate + 2 H+ + 4-Amino-2-methyl-5-diphosphomethylpyrimidine -> CO2 + PPi + Thiamine phosphate in the cytosol. thiamin phosphate synthase (EC 2.5.1.3), encoded by CCZ54605.1.

biotin biosynthesis II
- L-Lysine + 8-Amino-7-oxononanoate <-> Allysine + 7-8-Diaminononanoate in the cytosol. L-lysine:8-amino-7-oxononanoate aminotransferase (EC 2.6.1.105), encoded by CCZ54057.1.

S-methyl-5'-thioadenosine degradation III
- H2O + H+ + 5-Methylthioadenosine -> 5'-Deoxy-5'-methylthioinosine + NH3 in the cytosol. S-methyl-5'-thioadenosine amidohydrolase (EC 3.5.4.31), encoded by CCZ54507.1 or CCZ54507.1.
- Phosphate + 5'-Deoxy-5'-methylthioinosine -> HYXN + methylthioribose-1-phosphate in the cytosol. S-methyl-5'-thioinosine:phosphate S-methyl-5-thio-alpha-D-ribosyl-transferase (EC 2.4.2.44), no gene assigned.

methylerythritol phosphate pathway I
- Oxidized-flavodoxins + H2O + 1-Hydroxy-2-methyl-2-butenyl 4-diphosphate <-> Reduced-flavodoxins + 2 H+ + 2-C-methyl-D-erythritol2-4-cyclodiphosphate in the cytosol. rxn43581_c0 (EC 1.17.7.3), encoded by CCZ55101.1.

Lysine degradation
- 2-Oxo-6-aminocaproate -> delta1-Piperideine-2-carboxylate + H2O + H+ in the cytosol. 6-Amino-2-oxohexanoate cyclation, no gene assigned.

Valine, leucine and isoleucine biosynthesis
- 2-isopropyl-3-oxosuccinate + H+ -> 4MOP + CO2 in the cytosol. 2-Oxo-4-methyl-3-carboxypentanoate decarboxylation, no gene assigned.
- Pyruvate + L-Valine -> 3-Methyl-2-oxobutanoate + L-Alanine in the cytosol. L-Valine:pyruvate aminotransferase (EC 2.6.1.66), no gene assigned.

L-lysine degradation VII
- H2O2 + 2-Oxo-6-aminocaproate -> 5-Aminopentanoate + H2O + CO2 in the cytosol. RXN-8243, no gene assigned.

glucose and glucose-1-phosphate degradation
- H2O + Glucose-1-phosphate -> D-Glucose + Phosphate in the cytosol. D-Glucose-1-phosphate phosphohydrolase (EC 3.1.3.10), no gene assigned.

Starch and sucrose metabolism
- Maltose + D-Glucose -> Amylotriose + H2O in the cytosol. Maltodextrin glucosidase (maltotriose) (EC 2.4.1.8, 3.2.1.20), no gene assigned.

Glycerolipid metabolism
- ATP + Glycerol -> ADP + H+ + Glycerol-3-phosphate in the cytosol. ATP:glycerol 3-phosphotransferase (EC 2.7.1.30), no gene assigned.

beta-Alanine metabolism
- L-Aspartate + H+ -> beta-Alanine + CO2 in the cytosol. L-aspartate 1-carboxy-lyase (beta-alanine-forming) (EC 4.1.1.11, 4.1.1.15), no gene assigned.

pyridoxal 5'-phosphate biosynthesis II
- L-Glutamine + ribose-5-phosphate + Glyceraldehyde3-phosphate -> 3 H2O + Phosphate + Pyridoxal phosphate + L-Glutamate + H+ in the cytosol. pyridoxal 5'-phosphate synthase (glutamine hydrolyzing) (EC 4.3.3.6), no gene assigned.

L-methionine biosynthesis I
- Dehydroalanine -> 2-iminiopropanoate in the cytosol. rxn41492_c0, no gene assigned.
- H2O + 2-iminiopropanoate -> NH3 + Pyruvate in the cytosol. rxn44493_c0, no gene assigned.

L-cysteine degradation II
- L-Cysteine -> H+ + H2S + Dehydroalanine in the cytosol. rxn47875_c0, no gene assigned.

2-aminoethylphosphonate degradation III
- O2 + 2-Oxoglutarate + Ciliatine -> 1-Hydroxy-2-aminoethylphosphonate + CO2 + Succinate in the cytosol. (2-aminoethyl)phosphonate,2-oxoglutarate:oxygen oxidoreductase (1-hydroxylating) (EC 1.14.11.46), no gene assigned.
- O2 + 1-Hydroxy-2-aminoethylphosphonate -> Phosphate + Glycine + 2 H+ in the cytosol. 2-amino-1-hydroxyethylphosphonate:oxygen 1-oxidoreductase (glycine-forming) (EC 1.13.11.78), no gene assigned.